Riboflavin metabolism in Lentilactobacillus parabuchneri
Subsystem of Lactobacillus parabuchneri strain FAM21834 (Tjmoutinho/Lactobacillus), a genome-scale metabolic model of Lentilactobacillus parabuchneri. It holds 8 reactions and 6 genes.
The model file names no subsystems; reactions are grouped by the subsystem or pathway that their identifiers have in BiGG, VMH, KEGG or MetaCyc, so a group may be only a fragment of its pathway.

1. D-ribulose 5-phosphate formate-lyase (L-3,4-dihydroxybutan-2-one 4-phosphate-forming), EC 4.1.99.12
   D-Ribulose5-phosphate → Formate + H+ + 3-4-dihydroxy-2-butanone4-phosphate  (cytosol)
   Genes: 152331_._20_._peg_._46 and 152331_._20_._peg_._46

2. 5-amino-6-(D-ribitylamino)uracil butanedionetransferase, EC 2.5.1.78
   4--1-D-Ribitylamino-5-aminouracil + 3-4-dihydroxy-2-butanone4-phosphate ⇌ 2 H2O + Phosphate + H+ + 6-7-Dimethyl-8--1-D-ribityllumazine  (cytosol)
   Genes: 152331_._20_._peg_._45

3. 6,7-Dimethyl-8-(1-D-ribityl)lumazine:6,7-dimethyl-8-(1-D-ribityl)lumazine 2,3-butanediyltransferase, EC 2.5.1.9
   H+ + 2 6-7-Dimethyl-8--1-D-ribityllumazine → Riboflavin + 4--1-D-Ribitylamino-5-aminouracil  (cytosol)
   Genes: 152331_._20_._peg_._47

4. ATP:riboflavin 5'-phosphotransferase, EC 2.7.1.26
   ATP + Riboflavin ⇌ ADP + FMN + H+  (cytosol)
   Genes: 152331_._20_._peg_._2412 and 152331_._20_._peg_._2412

5. ATP:FMN adenylyltransferase, EC 2.7.7.2
   ATP + FMN → PPi + FAD  (cytosol)
   Genes: 152331_._20_._peg_._2412 and 152331_._20_._peg_._2412

6. GTP 7,8-8,9-dihydrolase (diphosphate-forming), EC 3.5.4.25
   3 H2O + GTP → PPi + Formate + 3 H+ + 2,5-Diamino-6-(5'-phosphoribosylamino)-4-pyrimidineone  (cytosol)
   Genes: 152331_._20_._peg_._46

7. 2,5-Diamino-6-hydroxy-4-(5-phosphoribosylamino)-pyrimidine 2-aminohydrolase, EC 3.5.4.26
   H2O + H+ + 2,5-Diamino-6-(5'-phosphoribosylamino)-4-pyrimidineone → NH3 + 5-Amino-6--5-phosphoribosylaminouracil  (cytosol)
   Genes: (152331_._20_._peg_._48 and 152331_._20_._peg_._48) or 152331_._20_._peg_._1541

8. 5-amino-6-(5-phosphoribitylamino)uracil:NADP+ 1'-oxidoreductase, EC 1.1.1.193
   NADP + 5-Amino-6--5-phosphoribitylaminouracil ⇌ NADPH + H+ + 5-Amino-6--5-phosphoribosylaminouracil  (cytosol)
   Genes: 152331_._20_._peg_._48 or 152331_._20_._peg_._48